Cardiolipin Biosynthesis CL(14:0/22:5(7Z,10Z,13Z,16Z,19Z)/22:6(4Z,7Z,10Z,13Z,16Z,19Z)/18:2(9Z,12Z)) (SMP0221323, PW223016)

Organism: Homo sapiens
Category: Metabolite Pathway / Metabolic

Description
Cardiolipin (CL) is an important component of the inner mitochondrial membrane where it constitutes about 20% of the total lipid composition. It is essential for the optimal function of numerous enzymes that are involved in mitochondrial energy metabolism (Wikipedia). Cardiolipin biosynthesis occurs mainly in the mitochondria, but there also exists an alternative synthesis route for CDP-diacylglycerol that takes place in the endoplasmic reticulum. This second route may supplement this pathway. All membrane-localized enzymes are coloured dark green in the image. First, dihydroxyacetone phosphate (or glycerone phosphate) from glycolysis is used by the cytosolic enzyme glycerol-3-phosphate dehydrogenase [NAD(+)] to synthesize sn-glycerol 3-phosphate. Second, the mitochondrial outer membrane enzyme glycerol-3-phosphate acyltransferase esterifies an acyl-group to the sn-1 position of sn-glycerol 3-phosphate to form 1-acyl-sn-glycerol 3-phosphate (lysophosphatidic acid or LPA). Third, the enzyme 1-acyl-sn-glycerol-3-phosphate acyltransferase converts LPA into phosphatidic acid (PA or 1,2-diacyl-sn-glycerol 3-phosphate) by esterifying an acyl-group to the sn-2 position of the glycerol backbone. PA is then transferred to the inner mitochondrial membrane to continue cardiolipin synthesis. Fourth, magnesium-dependent phosphatidate cytidylyltransferase catalyzes the conversion of PA into CDP-diacylglycerol. Fifth, CDP-diacylglycerol--glycerol-3-phosphate 3-phosphatidyltransferase synthesizes phosphatidylglycerophosphate (PGP). Sixth, phosphatidylglycerophosphatase and protein-tyrosine phosphatase dephosphorylates PGP to form phosphatidylglycerol (PG). Last, cardiolipin synthase catalyzes the synthesis of cardiolipin by transferring a phosphatidyl group from a second CDP-diacylglycerol to PG. It requires a divalent metal cation cofactor.

Reactions among these elements
1. Dihydroxyacetone phosphate + NADH => Glycerol 3-phosphate + NAD; enzyme: Glycerol-3-phosphate dehydrogenase [NAD(+)], cytoplasmic (GPD1)
2. CDP-DG(14:0/18:1(9Z)) + Glycerol 3-phosphate => PGP(14:0/18:1(9Z)) + Cytidine monophosphate; enzyme: CDP-diacylglycerol--glycerol-3-phosphate 3-phosphatidyltransferase, mitochondrial
3. Tetradecanoyl-CoA  + Glycerol 3-phosphate => Coenzyme A + LysoPA(14:0/0:0); enzyme: Glycerol-3-phosphate acyltransferase (GPAM), glycerol-3-phosphate acyltransferase
4. LysoPA(14:0/0:0) + Oleoyl-CoA => Coenzyme A + PA(14:0/18:1(9Z)); enzyme: 1-Acyl-sn-glycerol-3-phosphate acyltransferase epsilon

Proteins
Glycerol-3-phosphate dehydrogenase [NAD(+)], cytoplasmic (GPD1, P21695); 1-Acyl-sn-glycerol-3-phosphate acyltransferase epsilon (AGPAT5, Q9NUQ2); Phosphatidate cytidylyltransferase 2 (CDS2, O95674); CDP-diacylglycerol--glycerol-3-phosphate 3-phosphatidyltransferase, mitochondrial (PGS1, Q32NB8); Phosphatidylglycerophosphatase and protein-tyrosine phosphatase 1 (PTPMT1, Q8WUK0); Cardiolipin synthase (CRLS1, Q9UJA2); Glycerol-3-phosphate acyltransferase

Genes in the diagram
GPAM

Metabolites
CDP-DG(14:0/18:1(9Z)); Coenzyme A; Cytidine monophosphate; Cytidine triphosphate; Dihydroxyacetone phosphate; Glycerol 3-phosphate; Hydrogen Ion; LysoPA(14:0/0:0); NAD; NADH; Oleoyl-CoA; PA(14:0/18:1(9Z)); PG(16:0/16:0); PGP(14:0/18:1(9Z)); Phosphate; Pyrophosphate; Tetradecanoyl-CoA ; Water

References
PMID 16678169, PMID 21173190, PMID 22409430, PMID 18238778, PMID 24549054, PMID 7772607, PMID 14702039, PMID 17974005